# Nitrogen metabolism - Promicromonospora sp. MS192
KEGG pathway proz00910
Organism: Promicromonospora sp. MS192 (Prokaryotes > Bacteria > Actinomycetota > Promicromonospora)
The steps and any description are KEGG's general ones. This genome's genes are matched to them by orthology.
Only part of this genome's gene assignments is listed here.
Class: Metabolism > Energy metabolism

The biological process of the nitrogen cycle is a complex interplay among different microorganisms catalyzing different reactions, where nitrogen is found in various oxidation states ranging from +5 in nitrate to -3 in ammonia. The core nitrogen cycle involves four reduction pathways and two oxidation pathways. Nitrogen fixation is the process of reducing atmospheric molecular nitrogen to ammonia, a biologically useful reduced form incorporated into amino acids and other vital compounds. The ability of fixing atmospheric nitrogen by the nitrogenase enzyme complex is present in restricted prokaryotes (diazotrophs). The other reduction pathways are assimilatory nitrate reduction and dissimilatory nitrate reduction both for conversion to ammonia, and denitrification. Denitrification is a respiration in which nitrate or nitrite is reduced as a terminal electron acceptor under low oxygen or anoxic conditions, producing gaseous nitrogen compounds (N2, NO and N2O) to the atmosphere. The two oxidation pathways are nitrification and anaerobic ammonium oxidation (anammox). Nitrification is the oxidation of ammonia (NH3) with oxygen into nitrite followed by the oxidation of nitrite into nitrate. The first step is performed by ammonia-oxidizing microorganisms (e.g., Nitrosomonas and Nitrosococcus) and the second step by nitrite-oxidizing microorganisms (e.g., Nitrobacter). Anammox is a biochemical process of oxidizing ammonium (NH4+) into dinitrogen gas (N2) using nitrite as an electron acceptor. It occurs in the anammoxosome, a membrane bound compartment inside the cytoplasm, of anammox bacteria (e.g., Planctomycetes).

## Reactions
  L-Glutamate <=> Ammonia. L-Glutamate + NADP+ + H2O <=> 2-Oxoglutarate + Ammonia + NADPH + H+ (R00248, EC 1.4.1.13). Catalysed by glutamate synthase (NADPH) large chain: gltB (ACO229_05735).
  L-Glutamine => L-Glutamate. 2 L-Glutamate + NADP+ <=> L-Glutamine + 2-Oxoglutarate + NADPH + H+ (R00114, EC 1.4.1.13). Catalysed by glutamate synthase (NADPH) large chain: gltB.
